dTDP-N-acetylviosamine biosynthesis in Clostridiales bacterium
Subsystem of Generated by homology with MetaCyc database (JunGeng/Microbiota-D3), a genome-scale metabolic model of Clostridiales bacterium. It holds 3 reactions and 5 genes.

- alpha-D-glucopyranose 1-phosphate + H+ + dTTP → dTDP-alpha-D-glucose + diphosphate in the system. glucose-1-phosphate thymidylyltransferase;dTDP-glucose pyrophosphorylase (EC 2.7.7.24), encoded by WP_008716159.1 or WP_008720012.1. Rhea 15228; KEGG R02328.
- dTDP-alpha-D-glucose → dTDP-4-dehydro-6-deoxy-alpha-D-glucopyranose + H2O in the system. dTDP-glucose 4,6-dehydratase;dTDP-D-glucose 4,6-dehydratase;dTDP-glucose-4,6-dehydratase (EC 4.2.1.46), encoded by WP_008717162.1 or WP_008720011.1. Rhea 17221; KEGG R06513.
- 2-oxoglutarate + dTDP-viosamine ⇌ dTDP-4-dehydro-6-deoxy-alpha-D-glucopyranose + L-glutamate in the system. dTDP-4-amino-4,6-dideoxy-D-glucose transaminase (EC 2.6.1.33), encoded by WP_008719978.1. Rhea 19088; KEGG R02773.